Lactobacillus reuteri strain 103o (Tjmoutinho/Lactobacillus): genome-scale metabolic model of Limosilactobacillus reuteri
File 1598.346.xml in the GitHub repository Tjmoutinho/Lactobacillus.

The model has 1046 reactions, 1134 metabolites and 483 genes. Metabolites by compartment: cytosol 1051, extracellular 83.
The model file names no subsystems; reactions are grouped by the subsystem or pathway that their identifiers have in BiGG, VMH, KEGG or MetaCyc, so a group may be only a fragment of its pathway.

Subsystems (reactions, genes):
- Reactions with no subsystem: 277, 201
- Transport: 91, 57
- Exchange and demand reactions: 84, 0
- Purine metabolism: 58, 45
- Pyrimidine metabolism: 50, 36
- Porphyrin and chlorophyll metabolism: 22, 12
- Glycolysis / Gluconeogenesis: 19, 30
- Fatty acid biosynthesis: 18, 6
- Arginine and proline metabolism: 16, 11
- Galactose metabolism: 15, 10
- Pentose phosphate pathway: 14, 18
- Fatty acid elongation: 13, 2
- Glycine, serine and threonine metabolism: 12, 14
- Nicotinate and nicotinamide metabolism: 12, 10
- Amino sugar and nucleotide sugar metabolism: 12, 14
- Pantothenate and CoA biosynthesis: 11, 7
- Folate biosynthesis: 10, 7
- Pentose and glucuronate interconversions: 10, 14
- Cysteine and methionine metabolism: 10, 13
- Ubiquinone and other terpenoid-quinone biosynthesis: 10, 5
- Propanoate metabolism: 9, 15
- Alanine, aspartate and glutamate metabolism: 9, 9
- Glycerophospholipid metabolism: 9, 6
- One carbon pool by folate: 9, 6
- Terpenoid backbone biosynthesis: 9, 8
- Thiamine metabolism: 8, 8
- Phenylalanine, tyrosine and tryptophan biosynthesis: 8, 6
- Peptidoglycan biosynthesis: 7, 4
- Lysine biosynthesis: 7, 4
- Fructose and mannose metabolism: 7, 7
- Pyruvate metabolism: 7, 14
- Naphthalene degradation: 7, 5
- Starch and sucrose metabolism: 6, 5
- Primary bile acid biosynthesis: 6, 3
- Anthocyanin biosynthesis: 6, 1
- Valine, leucine and isoleucine degradation: 6, 2
- Phenylalanine metabolism: 5, 4
- Streptomycin biosynthesis: 5, 6
- Glutathione metabolism: 4, 5
- Benzoate degradation: 4, 3
- Phenylpropanoid biosynthesis: 4, 1
- Atrazine degradation: 4, 3
- Geraniol degradation: 4, 2
- Retinol metabolism: 4, 5
- Histidine metabolism: 4, 4
- Limonene and pinene degradation: 3, 2
- Methane metabolism: 3, 4
- alpha-Linolenic acid metabolism: 3, 1
- Inositol phosphate metabolism: 3, 2
- Fatty Acid Degradation: 3, 6
- Butanoate metabolism: 3, 2
- Polycyclic aromatic hydrocarbon degradation: 3, 2
- Lysine degradation: 3, 3
- Drug metabolism - cytochrome P450: 3, 4
- Glyoxylate and dicarboxylate metabolism: 3, 3
- Tryptophan metabolism: 3, 2
- Xylene degradation: 3, 2
- Glycerolipid metabolism: 3, 6
- D-Glutamine and D-glutamate metabolism: 3, 3
- Sphingolipid metabolism: 2, 1
- Citrate cycle (TCA cycle): 2, 3
- Vitamin B6 metabolism: 2, 1
- Ascorbate and aldarate metabolism: 2, 2
- Taurine and hypotaurine metabolism: 2, 3
- Steroid biosynthesis: 2, 1
- Riboflavin metabolism: 2, 1
- Carbon fixation in photosynthetic organisms: 2, 2
- Aminobenzoate degradation: 2, 2
- Ether lipid metabolism: 2, 1
- Tyrosine metabolism: 2, 5
- superpathway of chorismate metabolism: 2, 1
- Chloroalkane and chloroalkene degradation: 2, 4
- adenosylcobalamin biosynthesis II (aerobic): 2, 1
- D-Alanine metabolism: 2, 2
- Carotenoid biosynthesis: 2, 2
- Glycosphingolipid biosynthesis - ganglio series: 2, 2
- Zeatin biosynthesis: 2, 1
- Drug metabolism - other enzymes: 2, 2
- S-adenosyl-L-methionine cycle I: 1, 1
- Ethylbenzene degradation: 1, 1
- (aminomethyl)phosphonate degradation: 1, 1
- Phosphonate and phosphinate metabolism: 1, 1
- pyruvate fermentation to opines: 1, 1
- L-proline biosynthesis II (from arginine): 1, 1
- fructan biosynthesis: 1, 1
- glycerol degradation I: 1, 1
- citrate lyase activation: 1, 1
- Clavulanic acid biosynthesis: 1, 2
- acetyl-CoA fermentation to butanoate II: 1, 1
- Synthesis and degradation of ketone bodies: 1, 1
- 1,3-propanediol biosynthesis (engineered): 1, 1
- Lipoic acid metabolism: 1, 1
- succinoglycan biosynthesis: 1, 1
- DDT degradation: 1, 1
- Flavone and flavonol biosynthesis: 1, 1
- rubber biosynthesis: 1, 1
- beta-Alanine metabolism: 1, 1
- Nitrogen metabolism: 1, 1
- sophoraflavanone G biosynthesis: 1, 1
- heterolactic fermentation: 1, 1
- ATP biosynthesis: 1, 4
- Dioxin degradation: 1, 1
- Lipopolysaccharide biosynthesis: 1, 1
- superpathway of methylglyoxal degradation: 1, 4
- aerobic respiration I (cytochrome c): 1, 1
- dibenzothiophene desulfurization: 1, 1
- lactose degradation II: 1, 1
- Toluene degradation: 1, 1
- Cyanoamino acid metabolism: 1, 1
- Metabolism of xenobiotics by cytochrome P450: 1, 4
- L-methionine salvage from L-homocysteine: 1, 1
- L-lysine biosynthesis V: 1, 1
- Sesquiterpenoid and triterpenoid biosynthesis: 1, 1
- Styrene degradation: 1, 1
- C5-Branched dibasic acid metabolism: 1, 1
- sedoheptulose bisphosphate bypass: 1, 2
- pentose phosphate pathway (oxidative branch) I: 1, 1
- 2'-deoxymugineic acid phytosiderophore biosynthesis: 1, 1
- superpathway of pentose and pentitol degradation: 1, 1
- L-isoleucine degradation I: 1, 0
- enterobacterial common antigen biosynthesis: 1, 0
- poly(ribitol phosphate) wall teichoic acid biosynthesis I (B. subtilis): 1, 0

Biomass reaction GramPositiveBiomass auto biomass: 41.2914 ATP + 0.00793966 NAD + 0.00793966 NADP + 0.00793966 CoA + 0.00793966 FAD + 0.00793966 Pyridoxal phosphate + 0.00793966 S-Adenosyl-L-methionine + 0.261005 L-Glutamate + 0.00793966 Heme + 0.00793966 Mn2+ + 0.409331 Glycine + 0.00793966 Zn2+ + 0.267561 L-Alanine + 0.0424026 GTP + 0.323695 L-Lysine + 0.148326 L-Aspartate + 0.00793966 GSH + 0.00793966 Sulfate + 0.193398 L-Arginine + 0.0261242 CTP + 0.261005 L-Glutamine + 0.216753 L-Serine + 0.00793966 TPP + 0.00793966 Cu2+ + 0.113498 L-Methionine + 0.0282247 UTP + 0.00793966 Ca2+ + 0.0544956 L-Tryptophan + 0.176189 L-Phenylalanine + 41.257 H+ + 0.11104 L-Tyrosine + 0.056954 L-Cysteine + 0.00793966 Tetrahydrofolate + 0.00793966 Cl- + 0.34746 L-Leucine + 0.0165667 dATP + 0.00793966 Putrescine + 0.0819482 L-Histidine + 0.161028 L-Proline + 0.148326 L-Asparagine + 0.00793966 Co2+ + 0.307716 L-Valine + 0.186842 L-Threonine + 0.00793966 Calomide + 0.00793966 10-Formyltetrahydrofolate + 0.00793966 K+ + 0.00793966 Riboflavin + 0.0103099 dGTP + 0.00793966 Mg + 0.00793966 Spermidine + 0.270429 L-Isoleucine + 0.00793966 5-Methyltetrahydrofolate + 0.0103099 dCTP + 0.0165667 TTP + 0.00793966 Siroheme + 0.00180606 Bactoprenyl diphosphate + 0.00793966 Fe2+ + 0.00793966 fe3 + 0.00180606 tcam + 0.00793966 ACP + 0.00793966 2-Demethylmenaquinone 8 + 0.00793966 Menaquinone 8 + 0.00858713 phosphatidylethanolamine dioctadecanoyl + 0.00858713 Phosphatidylglycerol dioctadecanoyl + 0.00793966 Ubiquinone-8 + 0.00180606 Peptidoglycan polymer (n subunits) + 0.00180606 glycerol teichoic acid (n=45), linked, unsubstituted + 0.00180606 glycerol teichoic acid (n=45), linked, D-ala substituted + 0.00180606 glycerol teichoic acid (n=45), linked, glucose substituted + 0.00858713 Diisoheptadecanoylphosphatidylethanolamine + 0.00858713 Dianteisoheptadecanoylphosphatidylethanolamine + 0.00858713 Diisoheptadecanoylphosphatidylglycerol + 0.00858713 Dianteisoheptadecanoylphosphatidylglycerol + 0.00180606 Stearoyllipoteichoic acid (n=24), linked, unsubstituted + 0.00180606 Isoheptadecanoyllipoteichoic acid (n=24), linked, unsubstituted + 0.00180606 Anteisoheptadecanoyllipoteichoic acid (n=24), linked, unsubstituted + 0.00180606 Stearoyllipoteichoic acid (n=24), linked, glucose substituted + 0.00180606 Isoheptadecanoyllipoteichoic acid (n=24), linked, glucose substituted + 0.00180606 Anteisoheptadecanoyllipoteichoic acid (n=24), linked, glucose substituted + 0.00180606 Stearoyllipoteichoic acid (n=24), linked, N-acetyl-D-glucosamine + 0.00180606 Isoheptadecanoyllipoteichoic acid (n=24), linked, N-acetyl-D-glucosamine + 0.00180606 Anteisoheptadecanoyllipoteichoic acid (n=24), linked, N-acetyl-D-glucosamine + 0.00180606 Stearoyllipoteichoic acid (n=24), linked, D-alanine substituted + 0.00180606 Isoheptadecanoyllipoteichoic acid (n=24), linked, D-alanine substituted + 0.00180606 Anteisoheptadecanoyllipoteichoic acid (n=24), linked, D-alanine substituted + 0.00858713 Stearoylcardiolipin (B. subtilis) + 0.00858713 Isoheptadecanoylcardiolipin (B. subtilis) + 0.00858713 Anteisoheptadecanoylcardiolipin (B. subtilis) + Protein biosynthesis + DNA replication + RNA transcription => 45.354 H2O + 41.257 ADP + 41.2491 Phosphate + 0.184899 PPi + 0.00793966 Dimethylbenzimidazole + 0.00793966 Cobinamide + Biomass + 0.00793966 apo-ACP + 0.00722423 Peptidoglycan polymer (n-1 subunits)